One subsystem of pair3_60-190REF (csiro/PLUM), a genome-scale metabolic model of Pseudomonas aeruginosa PAO1: 10 reactions.
The model file names no subsystems; reactions are grouped by the subsystem or pathway that their identifiers have in BiGG, VMH, KEGG or MetaCyc, so a group may be only a fragment of its pathway.

- 1,2-Diacyl-sn-glycerol(22:6(4Z,7Z,10Z,13Z,16Z,19Z)/20:5(5Z,8Z,11Z,14Z,17Z)) + Phosphatidylethanolamine(18:2(9Z,12Z)/20:4(5Z,8Z,11Z,14Z)) → 1-18:2(9Z,12Z)-2-lysophosphatidylethanolamine + Triacylglycerol (22:6(4Z,7Z,10Z,13Z,16Z,19Z)/20:5(5Z,8Z,11Z,14Z,17Z)/20:4(5Z,8Z,11Z,14Z)) in the cytosol. Phospholipid: diacylglycerol acyltransferase (22:6(4Z,7Z,10Z,13Z,16Z,19Z)/20:5(5Z,8Z,11Z,14Z,17Z)/20:4(5Z,8Z,11Z,14Z)), no gene assigned.
- 1,2-Diacyl-sn-glycerol(16:0/16:1(9Z)) + Phosphatidylethanolamine(18:1(9Z)/16:0) → 1-Acyl-sn-glycero-3-phosphoethanolamine (n-C18:1) + Triacylglycerol (16:0/16:1(9Z)/16:0) in the cytosol. Phospholipid: diacylglycerol acyltransferase (16:0/16:1(9Z)/16:0), no gene assigned.
- 1,2-Diacyl-sn-glycerol(20:5(5Z,8Z,11Z,14Z,17Z)/20:5(5Z,8Z,11Z,14Z,17Z)) + Phosphatidylcholine(22:6(4Z,7Z,10Z,13Z,16Z,19Z)/18:3(6Z,9Z,12Z)) → 1-22:6(4Z,7Z,10Z,13Z,16Z,19Z)-2-lysophosphatidylcholine + Triacylglycerol (20:5(5Z,8Z,11Z,14Z,17Z)/20:5(5Z,8Z,11Z,14Z,17Z)/18:3(6Z,9Z,12Z)) in the cytosol. Phospholipid: diacylglycerol acyltransferase (20:5(5Z,8Z,11Z,14Z,17Z)/20:5(5Z,8Z,11Z,14Z,17Z)/18:3(6Z,9Z,12Z)), no gene assigned.
- 1,2-Diacyl-sn-glycerol(14:0/16:1(9Z)) + Phosphatidylcholine(18:0/16:0) → 1-18:0-2-lysophosphatidylcholine + Triacylglycerol (14:0/16:1(9Z)/16:0) in the cytosol. Phospholipid: diacylglycerol acyltransferase (14:0/16:1(9Z)/16:0), no gene assigned.
- 1,2-Diacyl-sn-glycerol(16:1(9Z)/20:5(5Z,8Z,11Z,14Z,17Z)) + Phosphatidylcholine(20:5(5Z,8Z,11Z,14Z,17Z)/18:1(9Z)) → 1-20:5(5Z,8Z,11Z,14Z,17Z)-2-lysophosphatidylcholine + Triacylglycerol (16:1(9Z)/20:5(5Z,8Z,11Z,14Z,17Z)/18:1(9Z)) in the cytosol. Phospholipid: diacylglycerol acyltransferase (16:1(9Z)/20:5(5Z,8Z,11Z,14Z,17Z)/18:1(9Z)), no gene assigned.
- 1,2-Diacyl-sn-glycerol(14:0/16:1(9Z)) + Phosphatidylethanolamine(22:6(4Z,7Z,10Z,13Z,16Z,19Z)/16:1(9Z)) → Triacylglycerol (14:0/16:1(9Z)/16:1(9Z)) + 1-22:6(4Z,7Z,10Z,13Z,16Z,19Z)-2-lysophosphatidylethanolamine in the cytosol. Phospholipid: diacylglycerol acyltransferase (14:0/16:1(9Z)/16:1(9Z)), no gene assigned.
- 1,2-Diacyl-sn-glycerol(14:0/20:5(5Z,8Z,11Z,14Z,17Z)) + Phosphatidylethanolamine(18:0/20:4(5Z,8Z,11Z,14Z)) → Triacylglycerol (14:0/20:5(5Z,8Z,11Z,14Z,17Z)/20:4(5Z,8Z,11Z,14Z)) + 1-Acyl-sn-glycero-3-phosphoethanolamine (n-C18:0) in the cytosol. Phospholipid: diacylglycerol acyltransferase (14:0/20:5(5Z,8Z,11Z,14Z,17Z)/20:4(5Z,8Z,11Z,14Z)), no gene assigned.
- 1,2-Diacyl-sn-glycerol (1-(9Z)-octadecenoyl,2-(9Z)-hexadecenoyl, 18:1(9Z)/16:1(9Z)) + Phosphatidylcholine(20:5(5Z,8Z,11Z,14Z,17Z)/18:1(9Z)) → Triacylglycerol (18:1(9Z)/16:1(9Z)/18:1(9Z)) + 1-20:5(5Z,8Z,11Z,14Z,17Z)-2-lysophosphatidylcholine in the cytosol. Phospholipid: diacylglycerol acyltransferase (18:1(9Z)/16:1(9Z)/18:1(9Z)), no gene assigned.
- Phosphatidylethanolamine(22:6(4Z,7Z,10Z,13Z,16Z,19Z)/16:0) + 1,2-Diacyl-sn-glycerol(16:1(9Z)/20:5(5Z,8Z,11Z,14Z,17Z)) → Triacylglycerol (16:1(9Z)/20:5(5Z,8Z,11Z,14Z,17Z)/16:0) + 1-22:6(4Z,7Z,10Z,13Z,16Z,19Z)-2-lysophosphatidylethanolamine in the cytosol. Phospholipid: diacylglycerol acyltransferase (16:1(9Z)/20:5(5Z,8Z,11Z,14Z,17Z)/16:0), no gene assigned.
- 1,2-Diacyl-sn-glycerol (dihexadec-9-enoyl, n-C16:1) + Phosphatidylcholine(22:6(4Z,7Z,10Z,13Z,16Z,19Z)/16:1(9Z)) → Triacylglycerol (16:1(9Z)/16:1(9Z)/16:1(9Z)) + 1-22:6(4Z,7Z,10Z,13Z,16Z,19Z)-2-lysophosphatidylcholine in the cytosol. Phospholipid: diacylglycerol acyltransferase (16:1(9Z)/16:1(9Z)/16:1(9Z)), no gene assigned.

Subsystem: Triacylglycerol biosynthesis